Pathway: One carbon pool by folate - Rhodococcus sp. PD04
KEGG pathway rhpd00670
Organism: Rhodococcus sp. PD04 (Prokaryotes > Bacteria > Actinomycetota > Rhodococcus)
Genes are placed on KEGG's reference pathway by orthology. The organism may not use every step.
Only part of this genome's gene assignments is listed here.
Class: Metabolism > Metabolism of cofactors and vitamins

Methionine degradation (module M00035, complete in this genome)
1. L-Methionine => S-Adenosyl-L-methionine. Orthophosphate + Diphosphate + S-Adenosyl-L-methionine <=> ATP + L-Methionine + H2O (R00177, EC 2.5.1.6). Catalysed by S-adenosylmethionine synthetase: metK (U9J23_10925).
2. S-Adenosyl-L-methionine => S-Adenosyl-L-homocysteine. S-Adenosyl-L-methionine + DNA cytosine <=> S-Adenosyl-L-homocysteine + 5-Methylcytosine in DNA (R04858, EC 2.1.1.37). Catalysed by DNA (cytosine-5)-methyltransferase 1: dcm (U9J23_01350).
3. S-Adenosyl-L-homocysteine => L-Homocysteine. S-Adenosyl-L-homocysteine + H2O <=> Adenosine + L-Homocysteine (R00192, EC 3.13.2.1). Catalysed by adenosylhomocysteinase: ahcY (U9J23_16315).
4. L-Serine + L-Homocysteine => L-Cystathionine. L-Serine + L-Homocysteine <=> L-Cystathionine + H2O (R01290, EC 4.2.1.22). Catalysed by cystathionine beta-synthase: U9J23_05710.

C1-unit interconversion, prokaryotes (module M00140, partly present)
1. Tetrahydrofolate <=> 5,10-Methylenetetrahydrofolate. 5,10-Methylenetetrahydrofolate + Glycine + H2O <=> Tetrahydrofolate + L-Serine (R00945, EC 2.1.2.1). Catalysed by glycine hydroxymethyltransferase: glyA (U9J23_05800).
2. 5,10-Methylenetetrahydrofolate <=> 5,10-Methenyltetrahydrofolate. 5,10-Methylenetetrahydrofolate + NADP+ <=> 5,10-Methenyltetrahydrofolate + NADPH (R01220, EC 1.5.1.5). Catalysed by methylenetetrahydrofolate dehydrogenase (NADP+) / methenyltetrahydrofolate cyclohydrolase: U9J23_16790.
3. 5,10-Methenyltetrahydrofolate <=> 10-Formyltetrahydrofolate. 5,10-Methenyltetrahydrofolate + H2O <=> 10-Formyltetrahydrofolate + H+ (R01655, EC 3.5.4.9). Catalysed by methylenetetrahydrofolate dehydrogenase (NADP+) / methenyltetrahydrofolate cyclohydrolase: U9J23_16790.
4. 10-Formyltetrahydrofolate <=> Tetrahydrofolate. Reaction R00943.

Further reactions
- L-Cystathionine => L-Cysteine. L-Cystathionine + H2O <=> L-Cysteine + Ammonia + 2-Oxobutanoate (R01001, EC 4.4.1.1). Catalysed by cystathionine gamma-lyase: U9J23_15330.
- Betaine aldehyde => Betaine. Betaine aldehyde + NAD+ + H2O <=> Betaine + NADH + 2 H+ (R02565, EC 1.2.1.8). Catalysed by betaine-aldehyde dehydrogenase: U9J23_03150, U9J23_25695.
- Betaine aldehyde => Betaine. Betaine aldehyde + NADP+ + H2O <=> Betaine + NADPH + 2 H+ (R02566, EC 1.2.1.8). Catalysed by betaine-aldehyde dehydrogenase: U9J23_03150, U9J23_25695.
- 5-Methyltetrahydrofolate <=> Tetrahydrofolate. 5-Methyltetrahydrofolate + L-Homocysteine <=> Tetrahydrofolate + L-Methionine (R00946, EC 2.1.1.13). Catalysed by 5-methyltetrahydrofolate--homocysteine methyltransferase: metH (U9J23_12715).
- Tetrahydrofolate <=> 5,10-Methylenetetrahydrofolate. [Protein]-S8-aminomethyldihydrolipoyllysine + Tetrahydrofolate <=> Dihydrolipoylprotein + 5,10-Methylenetetrahydrofolate + Ammonia (R04125, EC 2.1.2.10). Catalysed by glycine cleavage system T protein (aminomethyltransferase): gcvT (U9J23_14715).
- 5,10-Methylenetetrahydrofolate <=> Dihydrofolate. dUMP + 5,10-Methylenetetrahydrofolate <=> Dihydrofolate + dTMP (R02101, EC 2.1.1.45). Catalysed by thymidylate synthase: U9J23_04975.
- Dihydrofolate <=> Tetrahydrofolate. Tetrahydrofolate + NAD+ <=> Dihydrofolate + NADH + H+ (R00936, EC 1.5.1.3). Catalysed by dihydrofolate reductase: U9J23_04980.
- Dihydrofolate <=> Tetrahydrofolate. Tetrahydrofolate + NADP+ <=> Dihydrofolate + NADPH + H+ (R00939, EC 1.5.1.3). Catalysed by dihydrofolate reductase: U9J23_04980.
- 5,10-Methylenetetrahydrofolate <=> Tetrahydrofolate. 5,10-Methylenetetrahydrofolate + dUMP + NADPH + H+ <=> Tetrahydrofolate + dTMP + NADP+ (R06613, EC 2.1.1.148). Catalysed by thymidylate synthase (FAD): thyX (U9J23_09955).
- 5,10-Methylenetetrahydrofolate => 5-Methyltetrahydrofolate. 5-Methyltetrahydrofolate + NAD+ <=> 5,10-Methylenetetrahydrofolate + NADH + H+ (R07168, EC 1.5.1.54). Catalysed by methylenetetrahydrofolate reductase (NADH): metF (U9J23_14520).
- 5,10-Methenyltetrahydrofolate => Folinic acid. Folinic acid <=> 5,10-Methenyltetrahydrofolate + H2O (R02300, EC 2.1.2.10). Catalysed by glycine cleavage system T protein (aminomethyltransferase): gcvT.
- Folinic acid => 5,10-Methenyltetrahydrofolate. ATP + Folinic acid + H+ <=> ADP + Orthophosphate + 5,10-Methenyltetrahydrofolate (R02301, EC 6.3.3.2). Catalysed by 5-formyltetrahydrofolate cyclo-ligase: U9J23_05220.
- 5,10-Methenyltetrahydrofolate => Tetrahydrofolate. 5'-Phosphoribosylglycinamide + 5,10-Methenyltetrahydrofolate + H2O <=> 5'-Phosphoribosyl-N-formylglycinamide + Tetrahydrofolate (R04326, EC 2.1.2.2). Catalysed by phosphoribosylglycinamide formyltransferase 1: purN (U9J23_05080).
- 10-Formyltetrahydrofolate => Tetrahydrofolate. 10-Formyltetrahydrofolate + H2O <=> Formate + Tetrahydrofolate (R00944, EC 3.5.1.10). Catalysed by formyltetrahydrofolate deformylase: purU (U9J23_18235).
- 10-Formyltetrahydrofolate <=> Tetrahydrofolate. 10-Formyltetrahydrofolate + 5'-Phosphoribosylglycinamide <=> Tetrahydrofolate + 5'-Phosphoribosyl-N-formylglycinamide (R04325, EC 2.1.2.2). Catalysed by phosphoribosylglycinamide formyltransferase 1: purN.
- 10-Formyltetrahydrofolate <=> Tetrahydrofolate. 10-Formyltetrahydrofolate + 1-(5'-Phosphoribosyl)-5-amino-4-imidazolecarboxamide <=> Tetrahydrofolate + 1-(5'-Phosphoribosyl)-5-formamido-4-imidazolecarboxamide (R04560, EC 2.1.2.3). Catalysed by phosphoribosylaminoimidazolecarboxamide formyltransferase / IMP cyclohydrolase: purH (U9J23_05085).
- Folate => Tetrahydrofolate. Tetrahydrofolate + 2 NAD+ <=> Folate + 2 NADH + 2 H+ (R00937, EC 1.5.1.3). Catalysed by dihydrofolate reductase: U9J23_04980.
- Folate => Tetrahydrofolate. Tetrahydrofolate + 2 NADP+ <=> Folate + 2 NADPH + 2 H+ (R00940, EC 1.5.1.3). Catalysed by dihydrofolate reductase: U9J23_04980.
- Folate <=> Dihydrofolate. Dihydrofolate + NAD+ <=> Folate + NADH + H+ (R02235, EC 1.5.1.3). Catalysed by dihydrofolate reductase: U9J23_04980.
- Folate <=> Dihydrofolate. Dihydrofolate + NADP+ <=> Folate + NADPH + H+ (R02236, EC 1.5.1.3). Catalysed by dihydrofolate reductase: U9J23_04980.

Other genes on the map
- gcvP (U9J23_13260): (GenBank) aminomethyl-transferring glycine dehydrogenase [K00281; EC 1.4.4.2]
- lpdA (U9J23_18535): (GenBank) dihydrolipoyl dehydrogenase [K00382; EC 1.8.1.4]
- lpdA (U9J23_24895): (GenBank) dihydrolipoyl dehydrogenase [K00382; EC 1.8.1.4]
- gcvH (U9J23_13285): glycine cleavage system H protein [K02437]

Modules complete in this genome
- Tetrahydrofolate biosynthesis, GTP => THF (M00126)
- Methionine degradation (M00035)
- Cysteine biosynthesis, homocysteine + serine => cysteine (M00338)
- Glycine cleavage system (M00621)
